Entner-Doudoroff pathway III (semi-phosphorylative) in Roseicyclus elongatus
Subsystem of Roseibacterium-elongatum (paromita98/RECONSTRUCTION-OF-GENOME-SCALE-METABOLIC-MODEL), a genome-scale metabolic model of Roseicyclus elongatus. It holds 14 reactions and 3 genes.

reaction | equation | compartment | EC | gene rule | PMID
2-phospho-D-glycerate hydro-lyase (phosphoenolpyruvate-forming) | 2-Phospho-D-glycerate ⇌ H2O + Phosphoenolpyruvate | cytosol | 4.2.1.11 | NZ_CP004372_1_2459200_2457929 | -
ATP:pyruvate 2-O-phosphotransferase | H+ + ADP + Phosphoenolpyruvate → Pyruvate + ATP | cytosol | 2.7.1.40 | - | -
2-dehydro-3-deoxy-D-galactonate-6-phosphate D-glyceraldehyde-3-phosphate-lyase (pyruvate-forming) | 2-Dehydro-3-deoxy-D-galactonate 6-phosphate ⇌ Pyruvate + Glyceraldehyde3-phosphate | cytosol | 4.1.2.55, 4.1.2.14 | - | -
2-dehydro-3-deoxy-D-gluconate-6-phosphate D-glyceraldehyde-3-phosphate-lyase | 2-Keto-3-deoxy-6-phosphogluconate ⇌ Pyruvate + Glyceraldehyde3-phosphate | cytosol | 4.1.2.55, 4.1.2.14 | - | -
D-4-Hydroxy-2-oxoglutarate glyoxylate-lyase | (2R)-2-hydroxy-4-oxopentanedioate ⇌ Pyruvate + Glyoxalate | cytosol | 4.1.1.112, 4.1.1.3, 7.2.4.2 | NZ_CP004372_1_3317902_3321339 | -
GTP:pyruvate 2-O-phosphotransferase | H+ + Phosphoenolpyruvate + GDP → Pyruvate + GTP | cytosol | 2.7.1.40 | - | -
CTP:pyruvate 2-O-phosphotransferase | H+ + Phosphoenolpyruvate + CDP → Pyruvate + CTP | cytosol | 2.7.1.40 | - | -
UTP:pyruvate 2-O-phosphotransferase | H+ + UDP + Phosphoenolpyruvate → Pyruvate + UTP | cytosol | 2.7.1.40 | - | -
ITP:pyruvate 2-O-phosphotransferase | H+ + Phosphoenolpyruvate + IDP → Pyruvate + ITP | cytosol | 2.7.1.40 | - | -
dATP:pyruvate 2-O-phosphotransferase | H+ + Phosphoenolpyruvate + dADP → Pyruvate + dATP | cytosol | 2.7.1.40 | - | -
dGTP:pyruvate 2-O-phosphotransferase | H+ + Phosphoenolpyruvate + dGDP → Pyruvate + dGTP | cytosol | 2.7.1.40 | - | -
NTP:pyruvate O2-phosphotransferase | H+ + Phosphoenolpyruvate + NDP → Pyruvate + NTP | cytosol | 2.7.1.40 | - | -
2-Phospho-D-glycerate 2,3-phosphomutase | 2-Phospho-D-glycerate ⇌ 3-Phosphoglycerate | cytosol | 5.4.2.12 | NZ_CP004372_1_930346_931866 | -
3-Phospho-D-erythronate hydro-lyase | 3-Phospho-D-erythronate ⇌ H2O + Phosphoenol-4-deoxy-3-tetrulosonate | cytosol | 4.2.1.11 | NZ_CP004372_1_2459200_2457929 | -